iECO26_1355 (pascalaldo/bigg_models_data): Glycerophospholipid Metabolism (part 1 of 2)
Organism: an organism or community that the file does not name
246 reactions and 24 genes.

1. acyl-(acyl carrier protein):phosphate acyltransferase (C12:0) (ACPPAT120)
   H+ + Phosphate + Dodecanoyl-ACP (n-C12:0ACP) => acyl carrier protein + Dodecanoly-phosphate (n-C12:0)  (cytosol)
   Genes: ECO26_1427 and ECO26_1423

2. acyl-phosphate:glycerol-3-phosphate acyltransferase (C12:0) (APG3PAT120)
   Glycerol 3-phosphate + Dodecanoly-phosphate (n-C12:0) => 1-dodecanoyl-sn-glycerol 3-phosphate + H+ + Phosphate  (cytosol)
   Genes: ECO26_4161

3. 1-tetradecanoyl-sn-glycerol 3-phosphate O-acyltransferase (n-C12:0) (AGPAT120), EC 2.3.1.51
   1-dodecanoyl-sn-glycerol 3-phosphate + Dodecanoyl-ACP (n-C12:0ACP) => 1,2-didodecanoyl-sn-glycerol 3-phosphate + acyl carrier protein  (cytosol)
   Genes: ECO26_4122

4. CDP-diacylglycerol synthetase (n-C12:0) (DASYN120), EC 2.7.7.41
   CTP + H+ + 1,2-didodecanoyl-sn-glycerol 3-phosphate => Diphosphate + CDP-1,2-didodecanoylglycerol  (cytosol)
   Genes: ECO26_0177

5. CDP-Diacylglycerol pyrophostatase (n-C12:0) (CDAPPA120), EC 3.6.1.26
   H2O + CDP-1,2-didodecanoylglycerol => CMP + 2 H+ + 1,2-didodecanoyl-sn-glycerol 3-phosphate  (cytosol)
   Genes: ECO26_4667

6. Phosphatidate phosphatase (n-C12:0) (PAPA120)
   H2O + 1,2-didodecanoyl-sn-glycerol 3-phosphate => Phosphate + 1,2-Diacyl-sn-glycerol (didodecanoyl, n-C12:0)  (cytosol)
   Genes: ECO26_1844

7. diacylglycerol kinase (n-C12:0) (DAGK120)
   ATP + 1,2-Diacyl-sn-glycerol (didodecanoyl, n-C12:0) => ADP + H+ + 1,2-didodecanoyl-sn-glycerol 3-phosphate  (cytosol)
   Genes: ECO26_5158

8. Phosphatidylglycerol synthase (n-C12:0) (PGSA120), EC 2.7.8.5
   Glycerol 3-phosphate + CDP-1,2-didodecanoylglycerol => CMP + H+ + Phosphatidylglycerophosphate (didodecanoyl, n-C12:0)  (cytosol)
   Genes: ECO26_2804

9. phosphatidylglycerol phosphate phosphatase (n-C14:0) (PGPP120), EC 3.1.3.27
   H2O + Phosphatidylglycerophosphate (didodecanoyl, n-C12:0) => Phosphate + Phosphatidylglycerol (didodecanoyl, n-C12:0)  (cytosol)
   Genes: ECO26_1844 or ECO26_0450

10. Lysophospholipase L2 (acyltransferase, 2-acyl-glycerophosphoethanolamine, n-C12:0) (LPLIPAL2ATE120)
   2-Acyl-sn-glycero-3-phosphoethanolamine (n-C12:0) + Phosphatidylglycerol (didodecanoyl, n-C12:0) => acyl phosphatidylglycerol (n-C12:0) + sn-Glycero-3-phosphoethanolamine  (cytosol)
   Genes: ECO26_4760

11. Glycerophosphodiester phosphodiesterase (Glycerophosphoethanolamine) (GPDDA2), EC 3.1.4.2, 3.1.4.46
   H2O + sn-Glycero-3-phosphoethanolamine => Glycerol 3-phosphate + Ethanolamine + H+  (cytosol)
   Genes: ECO26_4536

12. acyl-phosphate:glycerol-3-phosphate acyltransferase (C14:0) (APG3PAT140)
   Glycerol 3-phosphate + Tetradecanoyl-phosphate (n-C14:0) => 1-tetradecanoyl-sn-glycerol 3-phosphate + H+ + Phosphate  (cytosol)
   Genes: ECO26_4161

13. 1-tetradecanoyl-sn-glycerol 3-phosphate O-acyltransferase (n-C14:0) (AGPAT140), EC 2.3.1.51
   1-tetradecanoyl-sn-glycerol 3-phosphate + Myristoyl-ACP (n-C14:0ACP) => 1,2-ditetradecanoyl-sn-glycerol 3-phosphate + acyl carrier protein  (cytosol)
   Genes: ECO26_4122

14. CDP-diacylglycerol synthetase (n-C14:0) (DASYN140), EC 2.7.7.41
   CTP + 1,2-ditetradecanoyl-sn-glycerol 3-phosphate + H+ => Diphosphate + CDP-1,2-ditetradecanoylglycerol  (cytosol)
   Genes: ECO26_0177

15. CDP-Diacylglycerol pyrophostatase (n-C14:0) (CDAPPA140), EC 3.6.1.26
   H2O + CDP-1,2-ditetradecanoylglycerol => CMP + 1,2-ditetradecanoyl-sn-glycerol 3-phosphate + 2 H+  (cytosol)
   Genes: ECO26_4667

16. Phosphatidate phosphatase (n-C14:0) (PAPA140)
   1,2-ditetradecanoyl-sn-glycerol 3-phosphate + H2O => 1,2-Diacyl-sn-glycerol (ditetradecanoyl, n-C14:0) + Phosphate  (cytosol)
   Genes: ECO26_1844

17. diacylglycerol kinase (n-C14:0) (DAGK140)
   1,2-Diacyl-sn-glycerol (ditetradecanoyl, n-C14:0) + ATP => ADP + 1,2-ditetradecanoyl-sn-glycerol 3-phosphate + H+  (cytosol)
   Genes: ECO26_5158

18. Phosphatidylglycerol synthase (n-C14:0) (PGSA140)
   Glycerol 3-phosphate + CDP-1,2-ditetradecanoylglycerol => CMP + Phosphatidylglycerophosphate (ditetradecanoyl, n-C14:0) + H+  (cytosol)
   Genes: ECO26_2804

19. phosphatidylglycerol phosphate phosphatase (n-C14:0) (PGPP140)
   Phosphatidylglycerophosphate (ditetradecanoyl, n-C14:0) + H2O => Phosphatidylglycerol (ditetradecanoyl, n-C14:0) + Phosphate  (cytosol)
   Genes: ECO26_1844 or ECO26_0450

20. Lysophospholipase L2 (acyltransferase, 2-acyl-glycerophosphoethanolamine, n-C14:0) (LPLIPAL2ATE140)
   Phosphatidylglycerol (ditetradecanoyl, n-C14:0) + 2-Acyl-sn-glycero-3-phosphoethanolamine (n-C14:0) => acyl phosphatidylglycerol (n-C14:0) + sn-Glycero-3-phosphoethanolamine  (cytosol)
   Genes: ECO26_4760

21. Lysophospholipase L2 (acyltransferase, 2-acyl-glycerophosphoglycerol, n-C14:0) (LPLIPAL2ATG140)
   Phosphatidylglycerol (ditetradecanoyl, n-C14:0) + 2-Acyl-sn-glycero-3-phosphoglycerol (n-C14:0) => acyl phosphatidylglycerol (n-C14:0) + Glycerophosphoglycerol  (cytosol)
   Genes: ECO26_4760

22. Glycerophosphodiester phosphodiesterase (Glycerophosphoglycerol) (GPDDA4), EC 3.1.4.46
   Glycerophosphoglycerol + H2O => Glycerol 3-phosphate + H+ + Glycerol  (cytosol)
   Genes: ECO26_4536

23. acyl-phosphate:glycerol-3-phosphate acyltransferase (C14:1) (APG3PAT141)
   Tetradecanoyl-phosphate (n-C14:1) + Glycerol 3-phosphate => 1-tetradec-7-enoyl-sn-glycerol 3-phosphate + H+ + Phosphate  (cytosol)
   Genes: ECO26_4161

24. 1-tetradec-7-enoyl-sn-glycerol 3-phosphate O-acyltransferase (n-C14:1) (AGPAT141), EC 2.3.1.51
   1-tetradec-7-enoyl-sn-glycerol 3-phosphate + cis-tetradec-7-enoyl-[acyl-carrier protein] (n-C14:1) => acyl carrier protein + 1,2-ditetradec-7-enoyl-sn-glycerol 3-phosphate  (cytosol)
   Genes: ECO26_4122

25. CDP-diacylglycerol synthetase (n-C14:1) (DASYN141), EC 2.7.7.41
   CTP + H+ + 1,2-ditetradec-7-enoyl-sn-glycerol 3-phosphate => Diphosphate + CDP-1,2-ditetradec-7-enoylglycerol  (cytosol)
   Genes: ECO26_0177

26. CDP-Diacylglycerol pyrophostatase (n-C14:1) (CDAPPA141), EC 3.6.1.26
   H2O + CDP-1,2-ditetradec-7-enoylglycerol => CMP + 2 H+ + 1,2-ditetradec-7-enoyl-sn-glycerol 3-phosphate  (cytosol)
   Genes: ECO26_4667

27. Phosphatidate phosphatase (n-C14:1) (PAPA141)
   1,2-ditetradec-7-enoyl-sn-glycerol 3-phosphate + H2O => Phosphate + 1,2-Diacyl-sn-glycerol (ditetradec-7-enoyl, n-C14:1)  (cytosol)
   Genes: ECO26_1844

28. diacylglycerol kinase (n-C14:1) (DAGK141)
   ATP + 1,2-Diacyl-sn-glycerol (ditetradec-7-enoyl, n-C14:1) => ADP + 1,2-ditetradec-7-enoyl-sn-glycerol 3-phosphate + H+  (cytosol)
   Genes: ECO26_5158

29. Phosphatidylglycerol synthase (n-C14:1) (PGSA141)
   Glycerol 3-phosphate + CDP-1,2-ditetradec-7-enoylglycerol => CMP + Phosphatidylglycerophosphate (ditetradec-7-enoyl, n-C14:1) + H+  (cytosol)
   Genes: ECO26_2804

30. phosphatidylglycerol phosphate phosphatase (n-C14:1) (PGPP141)
   H2O + Phosphatidylglycerophosphate (ditetradec-7-enoyl, n-C14:1) => Phosphatidylglycerol (ditetradec-7-enoyl, n-C14:1) + Phosphate  (cytosol)
   Genes: ECO26_1844 or ECO26_0450

31. Lysophospholipase L2 (acyltransferase, 2-acyl-glycerophosphoethanolamine, n-C14:1) (LPLIPAL2ATE141)
   2-Acyl-sn-glycero-3-phosphoethanolamine (n-C14:1) + Phosphatidylglycerol (ditetradec-7-enoyl, n-C14:1) => sn-Glycero-3-phosphoethanolamine + acyl phosphatidylglycerol (n-C14:1)  (cytosol)
   Genes: ECO26_4760

32. Lysophospholipase L2 (acyltransferase, 2-acyl-glycerophosphoglycerol, n-C14:1) (LPLIPAL2ATG141)
   Phosphatidylglycerol (ditetradec-7-enoyl, n-C14:1) + 2-Acyl-sn-glycero-3-phosphoglycerol (n-C14:1) => Glycerophosphoglycerol + acyl phosphatidylglycerol (n-C14:1)  (cytosol)
   Genes: ECO26_4760

33. Phosphatidylserine syntase (n-C14:1) (PSSA141)
   L-Serine + CDP-1,2-ditetradec-7-enoylglycerol => CMP + H+ + phosphatidylserine (ditetradec-7-enoyl, n-C14:1)  (cytosol)
   Genes: ECO26_3632

34. Phosphatidylserine decarboxylase (n-C14:1) (PSD141)
   H+ + phosphatidylserine (ditetradec-7-enoyl, n-C14:1) => CO2 + phosphatidylethanolamine (ditetradec-7-enoyl, n-C14:1)  (cytosol)
   Genes: ECO26_5329

35. acyl-phosphate:glycerol-3-phosphate acyltransferase (C16:0) (APG3PAT160)
   Glycerol 3-phosphate + Hexadecanoyl-phosphate (n-C16:0) => 1-hexadecanoyl-sn-glycerol 3-phosphate + H+ + Phosphate  (cytosol)
   Genes: ECO26_4161

36. 1-hexadecanoyl-sn-glycerol 3-phosphate O-acyltransferase (n-C16:0) (AGPAT160), EC 2.3.1.51
   1-hexadecanoyl-sn-glycerol 3-phosphate + Palmitoyl-ACP (n-C16:0ACP) => acyl carrier protein + 1,2-dihexadecanoyl-sn-glycerol 3-phosphate  (cytosol)
   Genes: ECO26_4122

37. CDP-diacylglycerol synthetase (n-C16:0) (DASYN160), EC 2.7.7.41
   CTP + 1,2-dihexadecanoyl-sn-glycerol 3-phosphate + H+ => Diphosphate + CDP-1,2-dihexadecanoylglycerol  (cytosol)
   Genes: ECO26_0177

38. CDP-Diacylglycerol pyrophostatase (n-C16:0) (CDAPPA160), EC 3.6.1.26
   CDP-1,2-dihexadecanoylglycerol + H2O => CMP + 1,2-dihexadecanoyl-sn-glycerol 3-phosphate + 2 H+  (cytosol)
   Genes: ECO26_4667

39. Phosphatidate phosphatase (n-C16:0) (PAPA160), EC 3.1.3.4
   1,2-dihexadecanoyl-sn-glycerol 3-phosphate + H2O => 1,2-Diacyl-sn-glycerol (dihexadecanoyl, n-C16:0) + Phosphate  (cytosol)
   Genes: ECO26_1844

40. diacylglycerol kinase (n-C16:0) (DAGK160), EC 2.7.1.107
   1,2-Diacyl-sn-glycerol (dihexadecanoyl, n-C16:0) + ATP => ADP + 1,2-dihexadecanoyl-sn-glycerol 3-phosphate + H+  (cytosol)
   Genes: ECO26_5158

41. Phosphatidylglycerol synthase (n-C16:0) (PGSA160), EC 2.7.8.5
   CDP-1,2-dihexadecanoylglycerol + Glycerol 3-phosphate => Phosphatidylglycerophosphate (dihexadecanoyl, n-C16:0) + CMP + H+  (cytosol)
   Genes: ECO26_2804

42. phosphatidylglycerol phosphate phosphatase (n-C16:0) (PGPP160), EC 3.1.3.27
   Phosphatidylglycerophosphate (dihexadecanoyl, n-C16:0) + H2O => Phosphate + Phosphatidylglycerol (dihexadecanoyl, n-C16:0)  (cytosol)
   Genes: ECO26_0450 or ECO26_1844

43. Lysophospholipase L2 (acyltransferase, 2-acyl-glycerophosphoethanolamine, n-C16:0) (LPLIPAL2ATE160)
   Phosphatidylglycerol (dihexadecanoyl, n-C16:0) + 2-Acyl-sn-glycero-3-phosphoethanolamine (n-C16:0) => acyl phosphatidylglycerol (n-C16:0) + sn-Glycero-3-phosphoethanolamine  (cytosol)
   Genes: ECO26_4760

44. Lysophospholipase L2 (acyltransferase, 2-acyl-glycerophosphoglycerol, n-C16:0) (LPLIPAL2ATG160)
   Phosphatidylglycerol (dihexadecanoyl, n-C16:0) + 2-Acyl-sn-glycero-3-phosphoglycerol (n-C16:0) => acyl phosphatidylglycerol (n-C16:0) + Glycerophosphoglycerol  (cytosol)
   Genes: ECO26_4760

45. Phosphatidylserine syntase (n-C16:0) (PSSA160), EC 2.7.8.8
   L-Serine + CDP-1,2-dihexadecanoylglycerol => CMP + phosphatidylserine (dihexadecanoyl, n-C16:0) + H+  (cytosol)
   Genes: ECO26_3632

46. Phosphatidylserine decarboxylase (n-C16:0) (PSD160), EC 4.1.1.65
   phosphatidylserine (dihexadecanoyl, n-C16:0) + H+ => phosphatidylethanolamine (dihexadecanoyl, n-C16:0) + CO2  (cytosol)
   Genes: ECO26_5329

47. acyl-phosphate:glycerol-3-phosphate acyltransferase (C16:1) (APG3PAT161)
   Glycerol 3-phosphate + Hexadecanoyl-phosphate (n-C16:1) => 1-hexadec-9-enoyl-sn-glycerol 3-phosphate + H+ + Phosphate  (cytosol)
   Genes: ECO26_4161

48. 1-hexadec-7-enoyl-sn-glycerol 3-phosphate O-acyltransferase (n-C16:1) (AGPAT161), EC 2.3.1.51
   1-hexadec-9-enoyl-sn-glycerol 3-phosphate + cis-hexadec-9-enoyl-[acyl-carrier protein] (n-C16:1) => acyl carrier protein + 1,2-dihexadec-9-enoyl-sn-glycerol 3-phosphate  (cytosol)
   Genes: ECO26_4122

49. CDP-diacylglycerol synthetase (n-C16:1) (DASYN161), EC 2.7.7.41
   1,2-dihexadec-9-enoyl-sn-glycerol 3-phosphate + CTP + H+ => Diphosphate + CDP-1,2-dihexadec-9-enoylglycerol  (cytosol)
   Genes: ECO26_0177

50. CDP-Diacylglycerol pyrophostatase (n-C16:1) (CDAPPA161), EC 3.6.1.26
   H2O + CDP-1,2-dihexadec-9-enoylglycerol => 1,2-dihexadec-9-enoyl-sn-glycerol 3-phosphate + CMP + 2 H+  (cytosol)
   Genes: ECO26_4667

51. Phosphatidate phosphatase (n-C16:1) (PAPA161)
   1,2-dihexadec-9-enoyl-sn-glycerol 3-phosphate + H2O => Phosphate + 1,2-Diacyl-sn-glycerol (dihexadec-9-enoyl, n-C16:1)  (cytosol)
   Genes: ECO26_1844

52. diacylglycerol kinase (n-C16:1) (DAGK161)
   ATP + 1,2-Diacyl-sn-glycerol (dihexadec-9-enoyl, n-C16:1) => ADP + 1,2-dihexadec-9-enoyl-sn-glycerol 3-phosphate + H+  (cytosol)
   Genes: ECO26_5158

53. Phosphatidylglycerol synthase (n-C16:1) (PGSA161), EC 2.7.8.5
   Glycerol 3-phosphate + CDP-1,2-dihexadec-9-enoylglycerol => CMP + Phosphatidylglycerophosphate (dihexadec-9-enoyl, n-C16:1) + H+  (cytosol)
   Genes: ECO26_2804

54. phosphatidylglycerol phosphate phosphatase (n-C16:1) (PGPP161), EC 3.1.3.27
   H2O + Phosphatidylglycerophosphate (dihexadec-9-enoyl, n-C16:1) => Phosphatidylglycerol (dihexadec-9-enoyl, n-C16:1) + Phosphate  (cytosol)
   Genes: ECO26_1844 or ECO26_0450

55. cyclopropane fatty acid synthase (Phosphatidylglycerol, n-C16:0) (CFAS160G), EC 2.1.1.79
   Phosphatidylglycerol (dihexadec-9-enoyl, n-C16:1) + 2 S-Adenosyl-L-methionine => 2 S-Adenosyl-L-homocysteine + cyclopropane phosphatidylglycerol (dihexadec-9,10-cyclo-anoyl, n-C16:0 cyclo) + 2 H+  (cytosol)
   Genes: ECO26_2391

56. Lysophospholipase L2 (acyltransferase, 2-acyl-glycerophosphoethanolamine, n-C16:1) (LPLIPAL2ATE161)
   Phosphatidylglycerol (dihexadec-9-enoyl, n-C16:1) + 2-Acyl-sn-glycero-3-phosphoethanolamine (n-C16:1) => acyl phosphatidylglycerol (n-C16:1) + sn-Glycero-3-phosphoethanolamine  (cytosol)
   Genes: ECO26_4760

57. Lysophospholipase L2 (acyltransferase, 2-acyl-glycerophosphoglycerol, n-C16:1) (LPLIPAL2ATG161)
   2-Acyl-sn-glycero-3-phosphoglycerol (n-C16:1) + Phosphatidylglycerol (dihexadec-9-enoyl, n-C16:1) => Glycerophosphoglycerol + acyl phosphatidylglycerol (n-C16:1)  (cytosol)
   Genes: ECO26_4760

58. Phosphatidylserine syntase (n-C16:1) (PSSA161), EC 2.7.8.8
   L-Serine + CDP-1,2-dihexadec-9-enoylglycerol => CMP + H+ + phosphatidylserine (dihexadec-9-enoyl, n-C16:1)  (cytosol)
   Genes: ECO26_3632

59. Phosphatidylserine decarboxylase (n-C16:1) (PSD161), EC 4.1.1.65
   phosphatidylserine (dihexadec-9-enoyl, n-C16:1) + H+ => phosphatidylethanolamine (dihexadec-9enoyl, n-C16:1) + CO2  (cytosol)
   Genes: ECO26_5329

60. cyclopropane fatty acid synthase (Phosphatidylethanolamine, n-C16:0) (CFAS160E), EC 2.1.1.79
   phosphatidylethanolamine (dihexadec-9enoyl, n-C16:1) + 2 S-Adenosyl-L-methionine => cyclopropane phosphatidylethanolamine (dihexadec-9,10-cyclo-anoyl, n-C16:0 cyclo) + 2 H+ + 2 S-Adenosyl-L-homocysteine  (cytosol)
   Genes: ECO26_2391

61. acyl-phosphate:glycerol-3-phosphate acyltransferase (C18:0) (APG3PAT180)
   Glycerol 3-phosphate + Octadecanoyl-phosphate (n-C18:0) => 1-octadecanoyl-sn-glycerol 3-phosphate + H+ + Phosphate  (cytosol)
   Genes: ECO26_4161

62. 1-octadecanoyl-sn-glycerol 3-phosphate O-acyltransferase (n-C18:0) (AGPAT180), EC 2.3.1.51
   Octadecanoyl-ACP (n-C18:0ACP) + 1-octadecanoyl-sn-glycerol 3-phosphate => acyl carrier protein + 1,2-dioctadecanoyl-sn-glycerol 3-phosphate  (cytosol)
   Genes: ECO26_4122

63. CDP-diacylglycerol synthetase (n-C18:0) (DASYN180), EC 2.7.7.41
   1,2-dioctadecanoyl-sn-glycerol 3-phosphate + CTP + H+ => Diphosphate + CDP-1,2-dioctadecanoylglycerol  (cytosol)
   Genes: ECO26_0177

64. CDP-Diacylglycerol pyrophostatase (n-C18:0) (CDAPPA180), EC 3.6.1.26
   H2O + CDP-1,2-dioctadecanoylglycerol => 1,2-dioctadecanoyl-sn-glycerol 3-phosphate + CMP + 2 H+  (cytosol)
   Genes: ECO26_4667

65. Phosphatidate phosphatase (n-C18:0) (PAPA180)
   1,2-dioctadecanoyl-sn-glycerol 3-phosphate + H2O => 1,2-Diacyl-sn-glycerol (dioctadecanoyl, n-C18:0) + Phosphate  (cytosol)
   Genes: ECO26_1844

66. diacylglycerol kinase (n-C18:0) (DAGK180)
   1,2-Diacyl-sn-glycerol (dioctadecanoyl, n-C18:0) + ATP => ADP + 1,2-dioctadecanoyl-sn-glycerol 3-phosphate + H+  (cytosol)
   Genes: ECO26_5158

67. Phosphatidylglycerol synthase (n-C18:0) (PGSA180), EC 2.7.8.5
   Glycerol 3-phosphate + CDP-1,2-dioctadecanoylglycerol => CMP + H+ + Phosphatidylglycerophosphate (dioctadecanoyl, n-C18:0)  (cytosol)
   Genes: ECO26_2804

68. phosphatidylglycerol phosphate phosphatase (n-C18:0) (PGPP180), EC 3.1.3.27
   H2O + Phosphatidylglycerophosphate (dioctadecanoyl, n-C18:0) => Phosphatidylglycerol (dioctadecanoyl, n-C18:0) + Phosphate  (cytosol)
   Genes: ECO26_0450 or ECO26_1844

69. Lysophospholipase L2 (acyltransferase, 2-acyl-glycerophosphoethanolamine, n-C18:0) (LPLIPAL2ATE180)
   2-Acyl-sn-glycero-3-phosphoethanolamine (n-C18:0) + Phosphatidylglycerol (dioctadecanoyl, n-C18:0) => acyl phosphatidylglycerol (n-C18:0) + sn-Glycero-3-phosphoethanolamine  (cytosol)
   Genes: ECO26_4760

70. Lysophospholipase L2 (acyltransferase, 2-acyl-glycerophosphoglycerol, n-C18:0) (LPLIPAL2ATG180)
   Phosphatidylglycerol (dioctadecanoyl, n-C18:0) + 2-Acyl-sn-glycero-3-phosphoglycerol (n-C18:0) => acyl phosphatidylglycerol (n-C18:0) + Glycerophosphoglycerol  (cytosol)
   Genes: ECO26_4760

71. Phosphatidylserine syntase (n-C18:0) (PSSA180), EC 2.7.8.8
   L-Serine + CDP-1,2-dioctadecanoylglycerol => CMP + phosphatidylserine (dioctadecanoyl, n-C18:0) + H+  (cytosol)
   Genes: ECO26_3632

72. Phosphatidylserine decarboxylase (n-C18:0) (PSD180), EC 4.1.1.65
   phosphatidylserine (dioctadecanoyl, n-C18:0) + H+ => phosphatidylethanolamine (dioctadecanoyl, n-C18:0) + CO2  (cytosol)
   Genes: ECO26_5329

73. acyl-phosphate:glycerol-3-phosphate acyltransferase (C18:1) (APG3PAT181)
   Octadecanoyl-phosphate (n-C18:1) + Glycerol 3-phosphate => H+ + Phosphate + 1-octadec-11-enoyl-sn-glycerol 3-phosphate  (cytosol)
   Genes: ECO26_4161

74. 1-octadec-7-enoyl-sn-glycerol 3-phosphate O-acyltransferase (n-C18:1) (AGPAT181), EC 2.3.1.51
   1-octadec-11-enoyl-sn-glycerol 3-phosphate + cis-octadec-11-enoyl-[acyl-carrier protein] (n-C18:1) => acyl carrier protein + 1,2-dioctadec-11-enoyl-sn-glycerol 3-phosphate  (cytosol)
   Genes: ECO26_4122

75. CDP-diacylglycerol synthetase (n-C18:1) (DASYN181), EC 2.7.7.41
   H+ + CTP + 1,2-dioctadec-11-enoyl-sn-glycerol 3-phosphate => Diphosphate + CDP-1,2-dioctadec-11-enoylglycerol  (cytosol)
   Genes: ECO26_0177

76. CDP-Diacylglycerol pyrophostatase (n-C18:1) (CDAPPA181), EC 3.6.1.26
   CDP-1,2-dioctadec-11-enoylglycerol + H2O => 2 H+ + CMP + 1,2-dioctadec-11-enoyl-sn-glycerol 3-phosphate  (cytosol)
   Genes: ECO26_4667

77. Phosphatidate phosphatase (n-C18:1) (PAPA181)
   H2O + 1,2-dioctadec-11-enoyl-sn-glycerol 3-phosphate => 1,2-Diacyl-sn-glycerol (dioctadec-11-enoyl, n-C18:1) + Phosphate  (cytosol)
   Genes: ECO26_1844

78. diacylglycerol kinase (n-C18:1) (DAGK181)
   1,2-Diacyl-sn-glycerol (dioctadec-11-enoyl, n-C18:1) + ATP => ADP + H+ + 1,2-dioctadec-11-enoyl-sn-glycerol 3-phosphate  (cytosol)
   Genes: ECO26_5158

79. Phosphatidylglycerol synthase (n-C18:1) (PGSA181), EC 2.7.8.5
   CDP-1,2-dioctadec-11-enoylglycerol + Glycerol 3-phosphate => Phosphatidylglycerophosphate (dioctadec-11-enoyl, n-C18:1) + CMP + H+  (cytosol)
   Genes: ECO26_2804

80. phosphatidylglycerol phosphate phosphatase (n-C18:1) (PGPP181), EC 3.1.3.27
   Phosphatidylglycerophosphate (dioctadec-11-enoyl, n-C18:1) + H2O => Phosphatidylglycerol (dioctadec-11-enoyl, n-C18:1) + Phosphate  (cytosol)
   Genes: ECO26_1844 or ECO26_0450

81. cyclopropane fatty acid synthase (Phosphatidylglycerol, n-C18:0) (CFAS180G), EC 2.1.1.79
   Phosphatidylglycerol (dioctadec-11-enoyl, n-C18:1) + 2 S-Adenosyl-L-methionine => cyclopropane phosphatidylglycerol (dioctadec-11,12-cyclo-anoyl, n-C18:0 cyclo) + 2 S-Adenosyl-L-homocysteine + 2 H+  (cytosol)
   Genes: ECO26_2391

82. Lysophospholipase L2 (acyltransferase, 2-acyl-glycerophosphoethanolamine, n-C18:1) (LPLIPAL2ATE181)
   Phosphatidylglycerol (dioctadec-11-enoyl, n-C18:1) + 2-Acyl-sn-glycero-3-phosphoethanolamine (n-C18:1) => acyl phosphatidylglycerol (n-C18:1) + sn-Glycero-3-phosphoethanolamine  (cytosol)
   Genes: ECO26_4760

83. Lysophospholipase L2 (acyltransferase, 2-acyl-glycerophosphoglycerol, n-C18:1) (LPLIPAL2ATG181)
   Phosphatidylglycerol (dioctadec-11-enoyl, n-C18:1) + 2-Acyl-sn-glycero-3-phosphoglycerol (n-C18:1) => Glycerophosphoglycerol + acyl phosphatidylglycerol (n-C18:1)  (cytosol)
   Genes: ECO26_4760

84. Phosphatidylserine syntase (n-C18:1) (PSSA181), EC 2.7.8.8
   L-Serine + CDP-1,2-dioctadec-11-enoylglycerol => CMP + H+ + phosphatidylserine (dioctadec-11-enoyl, n-C18:1)  (cytosol)
   Genes: ECO26_3632

85. Phosphatidylserine decarboxylase (n-C18:1) (PSD181), EC 4.1.1.65
   phosphatidylserine (dioctadec-11-enoyl, n-C18:1) + H+ => phosphatidylethanolamine (dioctadec-11-enoyl, n-C18:1) + CO2  (cytosol)
   Genes: ECO26_5329

86. cyclopropane fatty acid synthase (Phosphatidylethanolamine, n-C18:0) (CFAS180E), EC 2.1.1.79
   phosphatidylethanolamine (dioctadec-11-enoyl, n-C18:1) + 2 S-Adenosyl-L-methionine => cyclopropane phosphatidylethanolamine (dioctadec-11,12-cyclo-anoyl, n-C18:0 cyclo) + 2 S-Adenosyl-L-homocysteine + 2 H+  (cytosol)
   Genes: ECO26_2391

87. glycerol-3-phosphate acyltransferase (C12:0) (G3PAT120), EC 2.3.1.15
   Glycerol 3-phosphate + Dodecanoyl-ACP (n-C12:0ACP) => acyl carrier protein + 1-dodecanoyl-sn-glycerol 3-phosphate  (cytosol)
   Genes: ECO26_1427 and ECO26_5157

88. glycerol-3-phosphate acyltransferase (C14:0) (G3PAT140), EC 2.3.1.15
   Glycerol 3-phosphate + Myristoyl-ACP (n-C14:0ACP) => 1-tetradecanoyl-sn-glycerol 3-phosphate + acyl carrier protein  (cytosol)
   Genes: ECO26_1427 and ECO26_5157

89. glycerol-3-phosphate acyltransferase (C14:1) (G3PAT141), EC 2.3.1.15
   Glycerol 3-phosphate + cis-tetradec-7-enoyl-[acyl-carrier protein] (n-C14:1) => acyl carrier protein + 1-tetradec-7-enoyl-sn-glycerol 3-phosphate  (cytosol)
   Genes: ECO26_1427 and ECO26_5157

90. glycerol-3-phosphate acyltransferase (C16:0) (G3PAT160), EC 2.3.1.15
   Palmitoyl-ACP (n-C16:0ACP) + Glycerol 3-phosphate => acyl carrier protein + 1-hexadecanoyl-sn-glycerol 3-phosphate  (cytosol)
   Genes: ECO26_1427 and ECO26_5157

91. glycerol-3-phosphate acyltransferase (C16:1) (G3PAT161), EC 2.3.1.15
   Glycerol 3-phosphate + cis-hexadec-9-enoyl-[acyl-carrier protein] (n-C16:1) => acyl carrier protein + 1-hexadec-9-enoyl-sn-glycerol 3-phosphate  (cytosol)
   Genes: ECO26_1427 and ECO26_5157

92. glycerol-3-phosphate acyltransferase (C18:0) (G3PAT180), EC 2.3.1.15
   Octadecanoyl-ACP (n-C18:0ACP) + Glycerol 3-phosphate => acyl carrier protein + 1-octadecanoyl-sn-glycerol 3-phosphate  (cytosol)
   Genes: ECO26_1427 and ECO26_5157

93. glycerol-3-phosphate acyltransferase (C18:1) (G3PAT181), EC 2.3.1.15
   Glycerol 3-phosphate + cis-octadec-11-enoyl-[acyl-carrier protein] (n-C18:1) => acyl carrier protein + 1-octadec-11-enoyl-sn-glycerol 3-phosphate  (cytosol)
   Genes: ECO26_1427 and ECO26_5157

94. Phosphatidylserine syntase (n-C14:0) (PSSA140)
   L-Serine + CDP-1,2-ditetradecanoylglycerol => CMP + phosphatidylserine (ditetradecanoyl, n-C14:0) + H+  (cytosol)
   Genes: ECO26_3632

95. Phosphatidylserine decarboxylase (n-C14:0) (PSD140)
   phosphatidylserine (ditetradecanoyl, n-C14:0) + H+ => CO2 + phosphatidylethanolamine (ditetradecanoyl, n-C14:0)  (cytosol)
   Genes: ECO26_5329

96. Lysophospholipase L2 (acyltransferase, 2-acyl-glycerophosphoglycerol, n-C12:0) (LPLIPAL2ATG120)
   2-Acyl-sn-glycero-3-phosphoglycerol (n-C12:0) + Phosphatidylglycerol (didodecanoyl, n-C12:0) => Glycerophosphoglycerol + acyl phosphatidylglycerol (n-C12:0)  (cytosol)
   Genes: ECO26_4760

97. Phosphatidylserine syntase (n-C12:0) (PSSA120), EC 2.7.8.8
   L-Serine + CDP-1,2-didodecanoylglycerol => phosphatidylserine (didodecanoyl, n-C12:0) + CMP + H+  (cytosol)
   Genes: ECO26_3632

98. Phosphatidylserine decarboxylase (n-C12:0) (PSD120), EC 4.1.1.65
   phosphatidylserine (didodecanoyl, n-C12:0) + H+ => CO2 + phosphatidylethanolamine (didodecanoyl, n-C12:0)  (cytosol)
   Genes: ECO26_5329

99. acylphosphatase (C12:0) (APH120)
   H2O + Dodecanoly-phosphate (n-C12:0) => Dodecanoate (n-C12:0) + 2 H+ + Phosphate  (cytosol)
   Genes: ECO26_1095

100. 2-acyl-glycerophospho-ethanolamine acyltransferase (n-C12:0) (2AGPEAT120)
   2-Acyl-sn-glycero-3-phosphoethanolamine (n-C12:0) + Dodecanoate (n-C12:0) + ATP => Diphosphate + AMP + phosphatidylethanolamine (didodecanoyl, n-C12:0)  (cytosol)
   Genes: ECO26_3909

101. 2-acyl-glycerophospho-glycerol acyltransferase (n-C12:0) (2AGPGAT120)
   ATP + 2-Acyl-sn-glycero-3-phosphoglycerol (n-C12:0) + Dodecanoate (n-C12:0) => Diphosphate + AMP + Phosphatidylglycerol (didodecanoyl, n-C12:0)  (cytosol)
   Genes: ECO26_3909

102. acyl-(acyl carrier protein):phosphate acyltransferase (C14:0) (ACPPAT140)
   Myristoyl-ACP (n-C14:0ACP) + H+ + Phosphate => acyl carrier protein + Tetradecanoyl-phosphate (n-C14:0)  (cytosol)
   Genes: ECO26_1427 and ECO26_1423

103. acylphosphatase (C14:0) (APH140)
   H2O + Tetradecanoyl-phosphate (n-C14:0) => 2 H+ + Phosphate + tetradecanoate (n-C14:0)  (cytosol)
   Genes: ECO26_1095

104. 2-acyl-glycerophospho-ethanolamine acyltransferase (n-C14:0) (2AGPEAT140)
   2-Acyl-sn-glycero-3-phosphoethanolamine (n-C14:0) + ATP + tetradecanoate (n-C14:0) => AMP + phosphatidylethanolamine (ditetradecanoyl, n-C14:0) + Diphosphate  (cytosol)
   Genes: ECO26_3909

105. 2-acyl-glycerophospho-glycerol acyltransferase (n-C14:0) (2AGPGAT140)
   ATP + 2-Acyl-sn-glycero-3-phosphoglycerol (n-C14:0) + tetradecanoate (n-C14:0) => Phosphatidylglycerol (ditetradecanoyl, n-C14:0) + Diphosphate + AMP  (cytosol)
   Genes: ECO26_3909

106. acyl-(acyl carrier protein):phosphate acyltransferase (C14:1) (ACPPAT141)
   cis-tetradec-7-enoyl-[acyl-carrier protein] (n-C14:1) + H+ + Phosphate => acyl carrier protein + Tetradecanoyl-phosphate (n-C14:1)  (cytosol)
   Genes: ECO26_1427 and ECO26_1423

107. acylphosphatase (C14:1) (APH141)
   Tetradecanoyl-phosphate (n-C14:1) + H2O => tetradecenoate (n-C14:1) + 2 H+ + Phosphate  (cytosol)
   Genes: ECO26_1095

108. 2-acyl-glycerophospho-ethanolamine acyltransferase (n-C14:1) (2AGPEAT141)
   2-Acyl-sn-glycero-3-phosphoethanolamine (n-C14:1) + tetradecenoate (n-C14:1) + ATP => Diphosphate + AMP + phosphatidylethanolamine (ditetradec-7-enoyl, n-C14:1)  (cytosol)
   Genes: ECO26_3909

109. 2-acyl-glycerophospho-glycerol acyltransferase (n-C14:1) (2AGPGAT141)
   tetradecenoate (n-C14:1) + ATP + 2-Acyl-sn-glycero-3-phosphoglycerol (n-C14:1) => Diphosphate + AMP + Phosphatidylglycerol (ditetradec-7-enoyl, n-C14:1)  (cytosol)
   Genes: ECO26_3909

110. acyl-(acyl carrier protein):phosphate acyltransferase (C16:0) (ACPPAT160)
   Palmitoyl-ACP (n-C16:0ACP) + H+ + Phosphate => acyl carrier protein + Hexadecanoyl-phosphate (n-C16:0)  (cytosol)
   Genes: ECO26_1427 and ECO26_1423

111. acylphosphatase (C16:0) (APH160)
   Hexadecanoyl-phosphate (n-C16:0) + H2O => Hexadecanoate (n-C16:0) + 2 H+ + Phosphate  (cytosol)
   Genes: ECO26_1095

112. 2-acyl-glycerophospho-ethanolamine acyltransferase (n-C16:0) (2AGPEAT160), EC 2.3.1.40
   ATP + Hexadecanoate (n-C16:0) + 2-Acyl-sn-glycero-3-phosphoethanolamine (n-C16:0) => Diphosphate + AMP + phosphatidylethanolamine (dihexadecanoyl, n-C16:0)  (cytosol)
   Genes: ECO26_3909

113. 2-acyl-glycerophospho-glycerol acyltransferase (n-C16:0) (2AGPGAT160)
   ATP + Hexadecanoate (n-C16:0) + 2-Acyl-sn-glycero-3-phosphoglycerol (n-C16:0) => Diphosphate + AMP + Phosphatidylglycerol (dihexadecanoyl, n-C16:0)  (cytosol)
   Genes: ECO26_3909

114. acyl-(acyl carrier protein):phosphate acyltransferase (C16:1) (ACPPAT161)
   H+ + Phosphate + cis-hexadec-9-enoyl-[acyl-carrier protein] (n-C16:1) => acyl carrier protein + Hexadecanoyl-phosphate (n-C16:1)  (cytosol)
   Genes: ECO26_1427 and ECO26_1423

115. acylphosphatase (C16:1) (APH161)
   H2O + Hexadecanoyl-phosphate (n-C16:1) => 2 H+ + Phosphate + Hexadecenoate (n-C16:1)  (cytosol)
   Genes: ECO26_1095

116. 2-acyl-glycerophospho-ethanolamine acyltransferase (n-C16:1) (2AGPEAT161)
   ATP + 2-Acyl-sn-glycero-3-phosphoethanolamine (n-C16:1) + Hexadecenoate (n-C16:1) => Diphosphate + AMP + phosphatidylethanolamine (dihexadec-9enoyl, n-C16:1)  (cytosol)
   Genes: ECO26_3909

117. 2-acyl-glycerophospho-glycerol acyltransferase (n-C16:1) (2AGPGAT161)
   2-Acyl-sn-glycero-3-phosphoglycerol (n-C16:1) + ATP + Hexadecenoate (n-C16:1) => Diphosphate + AMP + Phosphatidylglycerol (dihexadec-9-enoyl, n-C16:1)  (cytosol)
   Genes: ECO26_3909

118. acyl-(acyl carrier protein):phosphate acyltransferase (C18:0) (ACPPAT180)
   Octadecanoyl-ACP (n-C18:0ACP) + H+ + Phosphate => acyl carrier protein + Octadecanoyl-phosphate (n-C18:0)  (cytosol)
   Genes: ECO26_1427 and ECO26_1423

119. acylphosphatase (C18:0) (APH180)
   H2O + Octadecanoyl-phosphate (n-C18:0) => octadecanoate (n-C18:0) + 2 H+ + Phosphate  (cytosol)
   Genes: ECO26_1095

120. 2-acyl-glycerophospho-ethanolamine acyltransferase (n-C18:0) (2AGPEAT180), EC 2.3.1.40
   octadecanoate (n-C18:0) + 2-Acyl-sn-glycero-3-phosphoethanolamine (n-C18:0) + ATP => Diphosphate + AMP + phosphatidylethanolamine (dioctadecanoyl, n-C18:0)  (cytosol)
   Genes: ECO26_3909

121. 2-acyl-glycerophospho-glycerol acyltransferase (n-C18:0) (2AGPGAT180)
   2-Acyl-sn-glycero-3-phosphoglycerol (n-C18:0) + octadecanoate (n-C18:0) + ATP => Diphosphate + AMP + Phosphatidylglycerol (dioctadecanoyl, n-C18:0)  (cytosol)
   Genes: ECO26_3909

122. acyl-(acyl carrier protein):phosphate acyltransferase (C18:1) (ACPPAT181)
   H+ + Phosphate + cis-octadec-11-enoyl-[acyl-carrier protein] (n-C18:1) => Octadecanoyl-phosphate (n-C18:1) + acyl carrier protein  (cytosol)
   Genes: ECO26_1427 and ECO26_1423

123. acylphosphatase (C18:1) (APH181)
   Octadecanoyl-phosphate (n-C18:1) + H2O => octadecenoate (n-C18:1) + 2 H+ + Phosphate  (cytosol)
   Genes: ECO26_1095

124. 2-acyl-glycerophospho-ethanolamine acyltransferase (n-C18:1) (2AGPEAT181)
   octadecenoate (n-C18:1) + ATP + 2-Acyl-sn-glycero-3-phosphoethanolamine (n-C18:1) => phosphatidylethanolamine (dioctadec-11-enoyl, n-C18:1) + AMP + Diphosphate  (cytosol)
   Genes: ECO26_3909